One subsystem of SRR9220620.asm1 (Gibbons-Lab/2021_microbiome_course_data), a genome-scale metabolic model of an organism or community that the file does not name: 11 reactions and 9 genes.
The model file names no subsystems; reactions are grouped by the subsystem or pathway that their identifiers have in BiGG, VMH, KEGG or MetaCyc, so a group may be only a fragment of its pathway.

reaction | equation | compartment | EC | gene rule | PMID
4 hydroxyphenylacetate 3 monooxygenase FADH2 | 4-Hydroxyphenylacetate + FADH2 + O2 → 3-4-Dihydroxyphenylacetate + FAD + H2O | cytosol | 1.14.14.9 | k141_133_70 | -
3 4 dihydroxyphenylacetate 2 3 dioxygenase | 3-4-Dihydroxyphenylacetate + O2 → 2-Hydroxy-5-carboxymethylmuconate-Semialdehyde + H+ | cytosol | 1.13.11.15 | k141_133_64 | -
4 carboxy 2 hydroxymuconate 6 semialdehyde dehydrogenase | 2-Hydroxy-5-carboxymethylmuconate-Semialdehyde + H2O + NAD+ → 5-Carboxymethyl-2-hydroxymuconate + 2 H+ + NADH | cytosol | 1.1.1.312, 1.2.1.60 | k141_133_63 | -
5 carboxymethyl 2 hydroxymuconate delta isomerase | 5-Carboxymethyl-2-hydroxymuconate → 5-Carboxy-2-oxohept-3-enedioate | cytosol | 5.3.3.10 | k141_133_65 | -
5 carboxy 2 oxohept 3 enedioate decarboxylation | 5-Carboxy-2-oxohept-3-enedioate + H+ → 2-Hydroxyhepta-2-4-dienedioate + CO2 | cytosol | - | k141_133_62 | -
2hh24dd hydratase | 2-Hydroxyhepta-2-4-dienedioate + H2O → 4-Hydroxy-2-ketopimelate | cytosol | - | k141_133_66 | -
4h2kpi Lyase | 4-Hydroxy-2-ketopimelate → Pyruvate + Succinic semialdehyde | cytosol | 4.1.2.52 | k141_133_67 | -
4 hydroxyphenylacetate 3 monooxygenase FADH2 | 4 Hydroxyphenylacetic acid C8H8O3 + FADH2 + O2 → 3-4-Dihydroxyphenylacetate + FAD + H2O | cytosol | 1.14.14.9 | k141_133_70 | -
3 4 dihydroxyphenylacetate 2 3 dioxygenase | 3-4-Dihydroxyphenylacetate + O2 → 2-Hydroxy-5-carboxymethylmuconate-Semialdehyde + H+ | cytosol | 1.13.11.15 | k141_133_64 | -
4 hydroxyphenylacetate 3 monooxygenase nadh | 4 Hydroxyphenylacetic acid C8H8O3 + H+ + NADH + O2 → 3-4-Dihydroxyphenylacetate + H2O + NAD+ | cytosol | 1.14.14.9 | k141_133_70 or k141_133_71 | -
4 hydroxyphenylacetate 3 monooxygenase nadh | 4-Hydroxyphenylacetate + H+ + NADH + O2 → 3-4-Dihydroxyphenylacetate + H2O + NAD+ | cytosol | 1.14.14.9 | k141_133_70 or k141_133_71 or k141_28_70 or (k141_133_70 and k141_133_71) | -

Subsystem: 4 hydroxyphenylacetate catabolism